One subsystem of Path2Models BMID000000140208, a genome-scale metabolic model of Yersinia pseudotuberculosis serotype O:3 (strain YPIII): 4 reactions and 4 genes.
The model assigns no subsystems; reactions are grouped by the KEGG pathway of their KEGG reaction, so a group may be only a fragment of its pathway. Arrows are two-way because the pipeline did not curate directions.

- H(+) + L-dopa zwitterion <-> CO(2) + dopamine in the intracellular. 3,4-Dihydroxy-L-phenylalanine carboxy-lyase (EC 4.1.1.25, 4.1.1.28), encoded by YPK_2867. KEGG R02080.
- H(+) + L-tyrosine zwitterion <-> CO(2) + tyramine in the intracellular. L-tyrosine carboxy-lyase (tyramine-forming) (EC 4.1.1.25, 4.1.1.28), encoded by YPK_2867. KEGG R00736.
- 2-oxoglutarate + L-tyrosine zwitterion <-> 3-(4-hydroxyphenyl)pyruvate + L-glutamate in the intracellular. L-tyrosine:2-oxoglutarate aminotransferase (EC 2.6.1.1, 2.6.1.5, 2.6.1.57, 2.6.1.9), encoded by YPK_2650 or YPK_2527 or YPK_3853. KEGG R00734.
- H(+) + H2O + dioxygen + L-tyrosine zwitterion <-> H(+) + NH4(+) + 3-(4-hydroxyphenyl)pyruvate + hydrogen peroxide in the intracellular. L-Tyrosine:oxygen oxidoreductase (deaminating) (EC 1.4.3.2), encoded by YPK_2527 or YPK_2650 or YPK_3853. KEGG R00729.

Subsystem: Isoquinoline alkaloid biosynthesis